Nitrogen cycle - Haemophilus influenzae R2846 (nontypeable)
KEGG pathway hie01310
Organism: Haemophilus influenzae R2846 (nontypeable) (Prokaryotes > Bacteria > other Gammaproteobacteria > Haemophilus)
Derived from the reference map by orthology, which does not show that the pathway is active here.
Class: Pathway map

This map is essentially the same as map00910 Nitrogen metabolism, but an emphasis here is how chemical compounds are transformed as a biogeochemical cycle and how different microorganisms are involved in specific transformation processes represented by KEGG module M numbers. They include: nitrogen fixation of converting atmospheric nitrogen to ammonia by diazotrophs, such as Rhizobium and Klebsiella, nitrification or oxidation of ammonia to nitrite and nitrate by denitrifying bacteria, such as Nitrosospira, denitrification or reduction of nitrate ultimately to molecular nitrogen by denitrifying bacteria, such as Pseudomonas, dissimilatory nitrate reduction from nitrate to ammonia by many bacteria including Enterobacteria, and annamox or anaerobic ammonium oxidation for conversion of nitrite and ammonium ion directly to molecular nitrogen by certain Planctomycetota. In the nitrogen cycle, eukaryotes are involved only in the energy-consuming assimilatory nitrate reduction. More details of organism groups responsible for each transformation step can be viewed from Taxonomy mapping.

Dissimilatory nitrate reduction, nitrate => ammonia (module M00530, partly present)
1) Nitrate => Nitrite. Nitrite + Acceptor + H2O <=> Nitrate + Reduced acceptor (R00798, EC 1.7.99.-). Catalysed by nitrate reductase (cytochrome): napA (R2846_0233); nitrate reductase (cytochrome), electron transfer subunit: napB (R2846_0230). Alternatively: 2 Ferrocytochrome + Nitrate <=> 2 Ferricytochrome + Nitrite + H2O (R03071, EC 1.9.6.1). Catalysed by nitrate reductase (cytochrome): napA.
2) Nitrite => Ammonia. Ammonia + 2 H2O + 6 Ferricytochrome c <=> Nitrite + 6 Ferrocytochrome c + 6 H+ (R05712, EC 1.7.2.2). Catalysed by nitrite reductase (cytochrome c-552): nrfA (R2846_1268).
